One subsystem of Gut microbiome atlas model msp_0555, a genome-scale metabolic model of [Subdoligranulum] sp. CAG:314 & CIM:MAG 76 (metagenomic species pangenome msp_0555): 7 reactions.
The model file names no subsystems; reactions are grouped by the subsystem or pathway that their identifiers have in BiGG, VMH, KEGG or MetaCyc, so a group may be only a fragment of its pathway.

1. 1,2-Dichloroethane halidohydrolase, EC 3.8.1.5
   H2O + Dutch liquid <=> H+ + Cl- + 2-Chloroethanol  (cytosol)

2. trans-1,3-Dichloropropene chlorohydrolase, EC 3.8.1.5
   H2O + trans-1,3-Dichloropropene <=> H+ + Cl- + trans-3-Chloro-2-propene-1-ol  (cytosol)

3. cis-1,3-Dichloropropene chlorohydrolase, EC 3.8.1.5
   H2O + cis-1,3-Dichloropropene <=> H+ + Cl- + cis-3-Chloro-2-propene-1-ol  (cytosol)

4. cis-3-Chloro-2-propene-1-ol:NAD+ oxidoreductase, EC 1.1.1.1
   NAD + cis-3-Chloro-2-propene-1-ol <=> NADH + H+ + cis-3-Chloroallyl aldehyde  (cytosol)

5. trans-3-Chloro-2-propene-1-ol:NAD+ oxidoreductase, EC 1.1.1.1
   NAD + trans-3-Chloro-2-propene-1-ol <=> NADH + H+ + 3-Chloroallyl aldehyde  (cytosol)

6. ethylene oxide hydrolase, EC 3.3.2.10
   H2O + Ethylene oxide => 1,2-Ethanediol  (cytosol)

7. rxn06926, EC 1.18.6.1
   H2O + ATP + H+ + Ethyne + Reducedferredoxin <=> ADP + Phosphate + Ethylene + Oxidizedferredoxin  (cytosol)

Subsystem: Chloroalkane and chloroalkene degradation